Propanoate metabolism in Streptococcus agalactiae GB00984
Subsystem of AGORA2 Streptococcus agalactiae GB00984, a genome-scale metabolic model of Streptococcus agalactiae GB00984, version 2.01. It holds 7 reactions and 15 genes.

1. 2-Hydroxybutyrate:NAD+ Oxidoreductase, EC 1.1.1.27
   2-Hydroxybutyrate + NAD+ <-> 2-Oxobutanoate + H+ + NADH  (cytosol)
   Genes: SAG0375_RS120645 or WP_000197059.1 or QOR44_RS04470 [WP_000127487.1] or SAG0375_RS113380

2. 2-Oxobutanoate formate lyase, EC 2.3.1.54
   2-Oxobutanoate + CoA -> Formate + Propanoyl-CoA  (cytosol)
   Genes: SAG0375_RS119795 or SAG0375_RS118295

3. Phosphate acetyltransferase, EC 2.3.1.8
   phosphate + Propanoyl-CoA -> CoA + Propanoyl phosphate  (cytosol)
   Genes: SAG0375_RS121175 or WP_032457461.1

4. Propionate kinase, EC 2.7.2.1
   ADP + Propanoyl phosphate <-> ATP + Propionate  (cytosol)
   Genes: WP_000047534.1 or SAG0375_RS116920

5. Acetoacetyl Coenzyme A:Acetate Coa-Transferase, EC 6.2.1.16
   Acetoacetate + ATP + CoA -> Acetoacetyl-CoA + AMP + Diphosphate  (cytosol)
   Genes: unknown gene and (WP_000894048.1 or SAG0375_RS115195)

6. ATP:branched-chain-fatty-acid 1-phosphotransferase
   ATP + H+ + Isobutyrate, 2-Methylpropanoate <-> 2-Methylpropanoyl phosphate + ADP  (cytosol)
   Genes: QOR44_RS01920 [WP_000869695.1]

7. 3-Oxopropanoate:NADP+ oxidoreductase (decarboxylating, CoA-acetylating)
   CoA + 3-oxopropanoate + NADP+ <-> H+ + Malonyl-CoA + NADPH  (cytosol)
   Genes: SAG0375_RS121535 or WP_000542446.1